# Phospholipid Biosynthesis CL(19:1(9Z)/16:1(9Z)/19:1(9Z)/16:1(9Z)) (SMP0002009, PW001995)

Organism: Escherichia coli
Category: Metabolite Pathway / Metabolic

## Reactions
1. Water + 2 PGP(16:0/19:1(9Z)) => 2 PG(16:0/19:1(9Z)) + Phosphate; catalysed by phosphatidylglycerophosphatase (pgpB, pgpA)
2. 2 DG(19:1(9Z)/16:1(9Z)/0:0) + Cytidine triphosphate + Hydrogen Ion => 2 CDP-DG(19:1(9Z)/16:1(9Z)) + Pyrophosphate; catalysed by Phosphatidate cytidylyltransferase (cdsA)
3. Water + 2 PGP(19:1(9Z)/16:0) => 2 PG(19:1(9Z)/16:0) + Phosphate; catalysed by phosphatidylglycerophosphatase (pgpB, pgpA)
4. Dihydroxyacetone phosphate + Hydrogen Ion + NADPH => NADP + Glycerol 3-phosphate; catalysed by glycerol-3-phosphate dehydrogenase (aerobic) (gpsA); EC 1.1.1.94
5. 2 CDP-DG(19:1(9Z)/16:1(9Z)) + Glycerol 3-phosphate => Cytidine monophosphate + 2 PGP(19:1(9Z)/16:1(9Z)) + Hydrogen Ion; catalysed by CDP-diacylglycerol--glycerol-3-phosphate 3-phosphatidyltransferase (pgsA)
6. 2 PGP(19:1(9Z)/16:1(9Z)) + Water => 2 PG(19:1(9Z)/16:1(9Z)) + Phosphate; catalysed by phosphatidylglycerophosphatase (pgpB, pgpA)
7. 2 PG(19:1(9Z)/16:1(9Z)) => Glycerol + CL(19:1(9Z)/16:1(9Z)/19:1(9Z)/16:1(9Z)); catalysed by cardiolipin synthase (clsB, clsA)
8. Acyl carrier protein (acpP) + Glycerol 3-phosphate => Acyl carrier protein (acpP) + LPA(18:1(9Z)/0:0); catalysed by Glycerol-3-phosphate acyltransferase (plsB)
9. LPA(18:1(9Z)/0:0) + Stearoyl-CoA => Coenzyme A + DG(19:1(9Z)/18:1(9Z)/0:0); catalysed by 1-acyl-sn-glycerol-3-phosphate acyltransferase (plsC)
10. Acyl carrier protein (acpP) + LPA(18:1(9Z)/0:0) => Acyl carrier protein (acpP) + DG(19:1(9Z)/18:1(9Z)/0:0); catalysed by 1-acyl-sn-glycerol-3-phosphate acyltransferase (plsC)
11. Octadecenoyl-CoA (N-C18:1CoA) + Glycerol 3-phosphate => Coenzyme A + LPA(18:1(9Z)/0:0); catalysed by Glycerol-3-phosphate acyltransferase (plsB)

## Linked pathways
glycolysis and pyruvate dehydrogenase (SMP00807)

## Proteins
1-acyl-sn-glycerol-3-phosphate acyltransferase (plsC, P26647); Cardiolipin synthase (clsA, P0A6H8); Glycerol-3-phosphate dehydrogenase [NAD(P)+] (gpsA, P0A6S7); Phosphatidylglycerophosphatase A (pgpA, P18200); Putative cardiolipin synthase ybhO (clsB, P0AA84); Acyl carrier protein (acpP, P0A6A8); Glycerol-3-phosphate acyltransferase (plsB, P0A7A7); CDP-diacylglycerol--glycerol-3-phosphate 3-phosphatidyltransferase (pgsA, P0ABF8); Phosphatidate cytidylyltransferase (cdsA, P0ABG1); Phosphatidylglycerophosphatase B (pgpB, P0A924)

## Metabolites
CDP-DG(19:1(9Z)/16:1(9Z)); CL(19:1(9Z)/16:1(9Z)/19:1(9Z)/16:1(9Z)); Coenzyme A; Cytidine monophosphate; Cytidine triphosphate; DG(19:1(9Z)/16:1(9Z)/0:0); DG(19:1(9Z)/18:1(9Z)/0:0); Dihydroxyacetone phosphate; Glycerol; Glycerol 3-phosphate; Hydrogen Ion; LPA(18:1(9Z)/0:0); NADP; NADPH; Octadecenoyl-CoA (N-C18:1CoA); PG(16:0/19:1(9Z)); PG(19:1(9Z)/16:0); PG(19:1(9Z)/16:1(9Z)); PGP(16:0/19:1(9Z)); PGP(19:1(9Z)/16:0); PGP(19:1(9Z)/16:1(9Z)); Phosphate; Pyrophosphate; Stearoyl-CoA; Water

## Summary
Phospholipids are membrane components in E. coli. The major phospholipids of E. coli are phosphatidylethanolamine, phosphatidylglycerol, and cardiolipin. All phospholipids contain sn-glycerol-3-phosphate esterified with fatty acids at the sn-1 and sn-2 positions. The reaction starts from a glycerone phosphate (dihydroxyacetone phosphate) produced in glycolysis. The glycerone phosphate is transformed into an sn-glycerol 3-phosphate (glycerol 3 phosphate) by NADPH-driven glycerol-3-phosphate dehydrogenase. sn-Glycerol 3-phosphate is transformed to a 1-acyl-sn-glycerol 3-phosphate (lysophosphatidic acid). This can be achieved by an sn-glycerol-3-phosphate acyltransferase that interacts either with a long-chain acyl-CoA or with an acyl-[acp]. The 1-acyl-sn-glycerol 3-phosphate is transformed into a 1,2-diacyl-sn-glycerol 3-phosphate (phosphatidic acid) through a 1-acylglycerol-3-phosphate O-acyltransferase. This compound is then converted into a CPD-diacylglycerol through a CTP phosphatidate cytididyltransferase. CPD-diacylglycerol can be transformed either into an L-1-phosphatidylserine or an L-1-phosphatidylglycerol-phosphate through a phosphatidylserine synthase or a phosphatidylglycerophosphate synthase, respectively. The L-1-phosphatidylserine transforms into L-1-phosphatidylethanolamine through a phosphatidylserine decarboxylase. On the other hand, L-1-phosphatidylglycerol-phosphate gets transformed into an L-1-phosphatidyl-glycerol through a phosphatidylglycerophosphatase. These 2 products combine to produce a cardiolipin and an ethanolamine. The L-1 phosphatidyl-glycerol can also interact with cardiolipin synthase resulting in a glycerol and a cardiolipin.

## References
PMID 26443744, PMID 8041620, PMID 9278503, PMID 16738553, PMID 10074094, PMID 6251087, PMID 6997313, PMID 1557036, PMID 2995358, PMID 2002065, PMID 9205837, PMID 3042771, PMID 7610040, PMID 3003065, PMID 8195097, PMID 9097040, PMID 2846511, PMID 8940025